Mada106 (Talon-Jost/SynCom): phosphopantothenate biosynthesis II
Organism: an organism or community that the file does not name
3 reactions and 1 gene.

- ATP + Pantetheine => H+ + ADP + Phosphopantetheine in the cytosol. ATP:pantothenate 4'-phosphotransferase (EC 2.7.1.33), encoded by gnl_DSMZ_unitig_0_quiver_consensus_2492998_2493897.
- ATP + N-Pantothenoylcysteine => H+ + ADP + (R)-4'-Phosphopantothenoyl-L-cysteine in the cytosol. ATP:pantothenate 4'-phosphotransferase (EC 2.7.1.33), encoded by gnl_DSMZ_unitig_0_quiver_consensus_2492998_2493897.
- ATP + PAN => H+ + ADP + 4-phosphopantothenate in the cytosol. ATP:pantothenate 4'-phosphotransferase (EC 2.7.1.33), encoded by gnl_DSMZ_unitig_0_quiver_consensus_2492998_2493897.